A KEGG organism pathway
Organism: Dolichospermum heterosporum (Prokaryotes > Bacteria > Cyanobacteriota > Dolichospermum)
The steps and any description are KEGG's general ones. This genome's genes are matched to them by orthology.
Only part of this genome's gene assignments is listed here. (part 1 of 2)

[Reaction sequence 1 (genes listed for only part of it)]
Step 1: L-Glutamate <=> L-Glutamyl-tRNA(Glu). tRNA(Glu) + L-Glutamate + ATP <=> L-Glutamyl-tRNA(Glu) + Diphosphate + AMP (R05578, EC 6.1.1.17). Catalysed by glutamyl-tRNA synthetase: gltX (NG743_21405).
Step 2: L-Glutamyl-tRNA(Glu) <=> (S)-4-Amino-5-oxopentanoate. Reaction R04109.
Step 3: (S)-4-Amino-5-oxopentanoate <=> 5-Aminolevulinate. 5-Aminolevulinate <=> (S)-4-Amino-5-oxopentanoate (R02272, EC 5.4.3.8). Catalysed by glutamate-1-semialdehyde 2,1-aminomutase: hemL (NG743_04540).
Step 4: 5-Aminolevulinate <=> Porphobilinogen. 2 5-Aminolevulinate <=> Porphobilinogen + 2 H2O (R00036, EC 4.2.1.24). Catalysed by porphobilinogen synthase: hemB (NG743_11745), hemB (NG743_12590).
Step 5: Porphobilinogen <=> Hydroxymethylbilane. 4 Porphobilinogen + H2O <=> Hydroxymethylbilane + 4 Ammonia (R00084, EC 2.5.1.61). Catalysed by hydroxymethylbilane synthase: hemC (NG743_05570).
Step 6: Hydroxymethylbilane <=> Uroporphyrinogen III. Reaction R03165.
Step 7: Uroporphyrinogen III <=> Coproporphyrinogen III. Uroporphyrinogen III <=> Coproporphyrinogen III + 4 CO2 (R03197, EC 4.1.1.37). Catalysed by uroporphyrinogen decarboxylase: hemE (NG743_14305).
Step 8: Coproporphyrinogen III <=> Protoporphyrinogen IX. Coproporphyrinogen III + Oxygen <=> Protoporphyrinogen IX + 2 CO2 + 2 H2O (R03220, EC 1.3.3.3). Catalysed by coproporphyrinogen III oxidase: hemF (NG743_02075). Alternatively: Coproporphyrinogen III + 2 S-Adenosyl-L-methionine <=> Protoporphyrinogen IX + 2 CO2 + 2 L-Methionine + 2 5'-Deoxyadenosine (R06895, EC 1.3.98.3). Catalysed by oxygen-independent coproporphyrinogen III oxidase: hemN (NG743_14535).
Step 9: Protoporphyrinogen IX => Protoporphyrin. Protoporphyrinogen IX + 3 Acceptor <=> Protoporphyrin + 3 Reduced acceptor (R12605, EC 1.3.99.-). Catalysed by protoporphyrinogen IX oxidase: hemJ (NG743_03795).
Step 10: Protoporphyrin <=> Heme. Reaction R00310.

[Reaction sequence 2 (genes listed for only part of it)]
Step 1: D-Glyceraldehyde 3-phosphate + Pyruvate <=> 1-Deoxy-D-xylulose 5-phosphate. Pyruvate + D-Glyceraldehyde 3-phosphate <=> 1-Deoxy-D-xylulose 5-phosphate + CO2 (R05636, EC 2.2.1.7). Catalysed by 1-deoxy-D-xylulose-5-phosphate synthase: dxs (NG743_04185).
Step 2: 1-Deoxy-D-xylulose 5-phosphate <=> 2-C-Methyl-D-erythritol 4-phosphate. Reaction R05688.
Step 3: 2-C-Methyl-D-erythritol 4-phosphate <=> 4-(Cytidine 5'-diphospho)-2-C-methyl-D-erythritol. 2-C-Methyl-D-erythritol 4-phosphate + CTP <=> 4-(Cytidine 5'-diphospho)-2-C-methyl-D-erythritol + Diphosphate (R05633, EC 2.7.7.60). Catalysed by 2-C-methyl-D-erythritol 4-phosphate cytidylyltransferase: ispD (NG743_22515).
Step 4: 4-(Cytidine 5'-diphospho)-2-C-methyl-D-erythritol <=> 2-Phospho-4-(cytidine 5'-diphospho)-2-C-methyl-D-erythritol. 4-(Cytidine 5'-diphospho)-2-C-methyl-D-erythritol + ATP <=> 2-Phospho-4-(cytidine 5'-diphospho)-2-C-methyl-D-erythritol + ADP (R05634, EC 2.7.1.148). Catalysed by 4-diphosphocytidyl-2-C-methyl-D-erythritol kinase: ispE (NG743_09130).
Step 5: 2-Phospho-4-(cytidine 5'-diphospho)-2-C-methyl-D-erythritol <=> 2-C-Methyl-D-erythritol 2,4-cyclodiphosphate. 2-Phospho-4-(cytidine 5'-diphospho)-2-C-methyl-D-erythritol <=> 2-C-Methyl-D-erythritol 2,4-cyclodiphosphate + CMP (R05637, EC 4.6.1.12). Catalysed by 2-C-methyl-D-erythritol 2,4-cyclodiphosphate synthase: ispF (NG743_24825).
Step 6: 2-C-Methyl-D-erythritol 2,4-cyclodiphosphate <=> 1-Hydroxy-2-methyl-2-butenyl 4-diphosphate. 2-C-Methyl-D-erythritol 2,4-cyclodiphosphate + 2 Reduced ferredoxin <=> 1-Hydroxy-2-methyl-2-butenyl 4-diphosphate + H2O + 2 Oxidized ferredoxin (R08689, EC 1.17.7.1). Catalysed by (E)-4-hydroxy-3-methylbut-2-enyl-diphosphate synthase: ispG (NG743_00205). Alternatively: 1-Hydroxy-2-methyl-2-butenyl 4-diphosphate + H2O + Oxidized flavodoxin <=> 2-C-Methyl-D-erythritol 2,4-cyclodiphosphate + Reduced flavodoxin (R10859, EC 1.17.7.3). Catalysed by (E)-4-hydroxy-3-methylbut-2-enyl-diphosphate synthase: ispG.
Step 7: 1-Hydroxy-2-methyl-2-butenyl 4-diphosphate <=> Isopentenyl diphosphate. Reaction R05884.
Step 8: Isopentenyl diphosphate <=> Dimethylallyl diphosphate (R01123, EC 5.3.3.2). Catalysed by isopentenyl-diphosphate Delta-isomerase: fni (NG743_03035).

[Reaction sequence 3 (genes listed for only part of it)]
Step 1: L-Aspartate <=> 4-Phospho-L-aspartate. Reaction R00480.
Step 2: 4-Phospho-L-aspartate <=> L-Aspartate 4-semialdehyde. Reaction R02291.
Step 3: L-Aspartate 4-semialdehyde <=> (2S,4S)-4-Hydroxy-2,3,4,5-tetrahydrodipicolinate. L-Aspartate 4-semialdehyde + Pyruvate <=> (2S,4S)-4-Hydroxy-2,3,4,5-tetrahydrodipicolinate + H2O (R10147, EC 4.3.3.7). Catalysed by 4-hydroxy-tetrahydrodipicolinate synthase: dapA (NG743_03455).
Step 4: (2S,4S)-4-Hydroxy-2,3,4,5-tetrahydrodipicolinate <=> 2,3,4,5-Tetrahydrodipicolinate. 2,3,4,5-Tetrahydrodipicolinate + NAD+ + H2O <=> (2S,4S)-4-Hydroxy-2,3,4,5-tetrahydrodipicolinate + NADH + H+ (R04198, EC 1.17.1.8). Catalysed by 4-hydroxy-tetrahydrodipicolinate reductase: dapB (NG743_13330). Alternatively: 2,3,4,5-Tetrahydrodipicolinate + NADP+ + H2O <=> (2S,4S)-4-Hydroxy-2,3,4,5-tetrahydrodipicolinate + NADPH + H+ (R04199, EC 1.17.1.8). Catalysed by 4-hydroxy-tetrahydrodipicolinate reductase: dapB.
Step 5: 2,3,4,5-Tetrahydrodipicolinate <=> LL-2,6-Diaminoheptanedioate. Reaction R07613.
Step 6: LL-2,6-Diaminoheptanedioate <=> meso-2,6-Diaminoheptanedioate (R02735, EC 5.1.1.7). Catalysed by diaminopimelate epimerase: dapF (NG743_23125).
Step 7: meso-2,6-Diaminoheptanedioate <=> L-Lysine. meso-2,6-Diaminoheptanedioate <=> L-Lysine + CO2 (R00451, EC 4.1.1.20). Catalysed by diaminopimelate decarboxylase: lysA (NG743_06245).

[Reaction sequence 4 (genes listed for only part of it)]
Step 1: Chorismate <=> Anthranilate. Chorismate + Ammonia <=> Anthranilate + Pyruvate + H2O (R00985, EC 4.1.3.27). Catalysed by anthranilate synthase component I: trpE (NG743_01615). Alternatively: Chorismate + L-Glutamine <=> Anthranilate + Pyruvate + L-Glutamate (R00986, EC 4.1.3.27). Catalysed by anthranilate synthase component I: trpE.
Step 2: Anthranilate <=> N-(5-Phospho-D-ribosyl)anthranilate. N-(5-Phospho-D-ribosyl)anthranilate + Diphosphate <=> Anthranilate + 5-Phospho-alpha-D-ribose 1-diphosphate (R01073, EC 2.4.2.18). Catalysed by anthranilate phosphoribosyltransferase: trpD (NG743_24400).
Step 3: N-(5-Phospho-D-ribosyl)anthranilate <=> 1-(2-Carboxyphenylamino)-1-deoxy-D-ribulose 5-phosphate. Reaction R03509.
Step 4: 1-(2-Carboxyphenylamino)-1-deoxy-D-ribulose 5-phosphate <=> Indoleglycerol phosphate. 1-(2-Carboxyphenylamino)-1-deoxy-D-ribulose 5-phosphate <=> Indoleglycerol phosphate + CO2 + H2O (R03508, EC 4.1.1.48). Catalysed by indole-3-glycerol phosphate synthase: trpC (NG743_00815).
Step 5: Indoleglycerol phosphate <=> L-Tryptophan. L-Serine + Indoleglycerol phosphate <=> L-Tryptophan + D-Glyceraldehyde 3-phosphate + H2O (R02722, EC 4.2.1.20). Catalysed by tryptophan synthase alpha chain: trpA (NG743_12730); tryptophan synthase beta chain: trpB (NG743_13130).

[Reaction sequence 5 (genes listed for only part of it)]
Step 1: Ammonia <=> L-Glutamine. ATP + L-Glutamate + Ammonia <=> ADP + Orthophosphate + L-Glutamine (R00253, EC 6.3.1.2). Catalysed by glutamine synthetase: glnA (NG743_06140).
Step 2: L-Glutamine <=> Carbamoyl phosphate. 2 ATP + L-Glutamine + HCO3- + H2O <=> 2 ADP + Orthophosphate + L-Glutamate + Carbamoyl phosphate (R00575, EC 6.3.5.5). Catalysed by carbamoyl-phosphate synthase large subunit: carB (NG743_02795); carbamoyl-phosphate synthase small subunit: carA (NG743_24410).
Step 3: Carbamoyl phosphate <=> L-Citrulline. Carbamoyl phosphate + L-Ornithine <=> Orthophosphate + L-Citrulline (R01398, EC 2.1.3.3). Catalysed by ornithine carbamoyltransferase: argF (NG743_16140).
Step 4: L-Citrulline <=> N-(L-Arginino)succinate. Reaction R01954.
Step 5: N-(L-Arginino)succinate <=> L-Arginine. N-(L-Arginino)succinate <=> Fumarate + L-Arginine (R01086, EC 4.3.2.1). Catalysed by argininosuccinate lyase: argH (NG743_24855).
Step 6: L-Arginine <=> CO2 + Ammonia. L-Arginine + 2 H2O <=> L-Ornithine + CO2 + 2 Ammonia (R13308, EC 3.5.3.27). Catalysed by arginine dihydrolase / ornithine cyclodeaminase: NG743_19880.

[Reaction sequence 6]
Step 1: 3-Methyl-2-oxobutanoic acid + Acetyl-CoA <=> alpha-Isopropylmalate. alpha-Isopropylmalate + CoA <=> Acetyl-CoA + 3-Methyl-2-oxobutanoic acid + H2O (R01213, EC 2.3.3.13). Catalysed by 2-isopropylmalate synthase: cimA (NG743_14210), NG743_19005.
Step 2: alpha-Isopropylmalate <=> (2R,3S)-3-Isopropylmalate. alpha-Isopropylmalate <=> 2-Isopropylmaleate + H2O (R03968, EC 4.2.1.33). Catalysed by 3-isopropylmalate/(R)-2-methylmalate dehydratase large subunit: leuC (NG743_10125); 3-isopropylmalate/(R)-2-methylmalate dehydratase small subunit: leuD (NG743_10120). Then: (2R,3S)-3-Isopropylmalate <=> 2-Isopropylmaleate + H2O (R04001, EC 4.2.1.33). Catalysed by 3-isopropylmalate/(R)-2-methylmalate dehydratase large subunit: leuC; 3-isopropylmalate/(R)-2-methylmalate dehydratase small subunit: leuD.
Step 3: (2R,3S)-3-Isopropylmalate => 4-Methyl-2-oxopentanoate. (2R,3S)-3-Isopropylmalate + NAD+ <=> (2S)-2-Isopropyl-3-oxosuccinate + NADH + H+ (R04426, EC 1.1.1.85). Catalysed by 3-isopropylmalate dehydrogenase: leuB (NG743_20680). Then: 4-Methyl-2-oxopentanoate + CO2 <=> (2S)-2-Isopropyl-3-oxosuccinate (R01652). Non-enzymatic.

[Reaction sequence 7]
Step 1: Dimethylallyl diphosphate + Isopentenyl diphosphate <=> Geranyl diphosphate. Dimethylallyl diphosphate + Isopentenyl diphosphate <=> Diphosphate + Geranyl diphosphate (R01658, EC 2.5.1.1). Catalysed by geranylgeranyl diphosphate synthase, type II: NG743_21135.
Step 2: Geranyl diphosphate + Isopentenyl diphosphate <=> trans,trans-Farnesyl diphosphate. Geranyl diphosphate + Isopentenyl diphosphate <=> Diphosphate + trans,trans-Farnesyl diphosphate (R02003, EC 2.5.1.10). Catalysed by geranylgeranyl diphosphate synthase, type II: NG743_21135.
Step 3: trans,trans-Farnesyl diphosphate + Isopentenyl diphosphate <=> Geranylgeranyl diphosphate. trans,trans-Farnesyl diphosphate + Isopentenyl diphosphate <=> Diphosphate + Geranylgeranyl diphosphate (R02061, EC 2.5.1.29). Catalysed by geranylgeranyl diphosphate synthase, type II: NG743_21135.

[Reaction sequence 8 (genes listed for only part of it)]
Step 1: D-Glucose 1-phosphate <=> dTDP-glucose. Reaction R02328.
Step 2: dTDP-glucose <=> dTDP-4-oxo-6-deoxy-D-glucose. dTDP-glucose <=> dTDP-4-oxo-6-deoxy-D-glucose + H2O (R06513, EC 4.2.1.46). Catalysed by dTDP-glucose 4,6-dehydratase: rfbB (NG743_09155).
Step 3: dTDP-4-oxo-6-deoxy-D-glucose <=> dTDP-4-dehydro-beta-L-rhamnose (R06514, EC 5.1.3.13). Catalysed by dTDP-4-dehydrorhamnose 3,5-epimerase: rfbC (NG743_11860), rfbC (NG743_16530).
Step 4: dTDP-4-dehydro-beta-L-rhamnose <=> dTDP-L-rhamnose. dTDP-L-rhamnose + NADP+ <=> dTDP-4-dehydro-beta-L-rhamnose + NADPH + H+ (R02777, EC 1.1.1.133). Catalysed by dTDP-4-dehydrorhamnose reductase: rfbD (NG743_16525).

[Reaction sequence 9]
Step 1: L-Serine <=> O-Acetyl-L-serine. L-Serine + Acetyl-CoA <=> O-Acetyl-L-serine + CoA (R00586, EC 2.3.1.30). Catalysed by serine O-acetyltransferase: cysE (NG743_06595), cysE (NG743_09815).
Step 2: O-Acetyl-L-serine + Hydrogen sulfide <=> L-Cysteine. O-Acetyl-L-serine + Hydrogen sulfide <=> L-Cysteine + Acetate (R00897, EC 2.5.1.47). Catalysed by cysteine synthase: NG743_14165, cysK (NG743_22655).

[Reaction sequence 10 (genes listed for only part of it)]
Step 1: Lycopene <=> gamma-Carotene (R05341, EC 5.5.1.19). Catalysed by lycopene cyclase CruP: NG743_22930.
Step 2: gamma-Carotene <=> beta-Carotene (R03824, EC 5.5.1.19). Catalysed by lycopene cyclase CruP: NG743_22930.
Step 3: beta-Carotene <=> beta-Cryptoxanthin. Reaction R07558.
Step 4: beta-Cryptoxanthin <=> Zeaxanthin. Reaction R07559.

[Reaction sequence 11 (genes listed for only part of it)]
Step 1: Pyruvate <=> (S)-2-Acetolactate. (S)-2-Acetolactate + CO2 <=> 2 Pyruvate (R00226, EC 2.2.1.6). Catalysed by acetolactate synthase I/II/III large subunit: NG743_15440, ilvB (NG743_20755); acetolactate synthase I/III small subunit: ilvN (NG743_14120).
Step 2: (S)-2-Acetolactate <=> 3-Hydroxy-3-methyl-2-oxobutanoic acid (R05071, EC 1.1.1.86). Catalysed by ketol-acid reductoisomerase: ilvC (NG743_14375).
Step 3: 3-Hydroxy-3-methyl-2-oxobutanoic acid <=> (R)-2,3-Dihydroxy-3-methylbutanoate. (R)-2,3-Dihydroxy-3-methylbutanoate + NADP+ <=> 3-Hydroxy-3-methyl-2-oxobutanoic acid + NADPH + H+ (R04440, EC 1.1.1.86). Catalysed by ketol-acid reductoisomerase: ilvC.
Alternative to steps 2-3: (S)-2-Acetolactate => (R)-2,3-Dihydroxy-3-methylbutanoate. (R)-2,3-Dihydroxy-3-methylbutanoate + NADP+ <=> (S)-2-Acetolactate + NADPH + H+ (R04439, EC 1.1.1.86). Catalysed by ketol-acid reductoisomerase: ilvC.
Step 4: (R)-2,3-Dihydroxy-3-methylbutanoate <=> 3-Methyl-2-oxobutanoic acid. (R)-2,3-Dihydroxy-3-methylbutanoate <=> 3-Methyl-2-oxobutanoic acid + H2O (R04441, EC 4.2.1.9). Catalysed by dihydroxy-acid dehydratase: ilvD (NG743_24465).
Step 5: 3-Methyl-2-oxobutanoic acid <=> L-Valine. Reaction R01214.
Step 6: New starting compound: 2-Oxobutanoate <=> (S)-2-Aceto-2-hydroxybutanoate. Pyruvate + 2-Oxobutanoate <=> (S)-2-Aceto-2-hydroxybutanoate + CO2 (R08648, EC 2.2.1.6). Catalysed by acetolactate synthase I/II/III large subunit: NG743_15440, ilvB; acetolactate synthase I/III small subunit: ilvN.
Step 7: (S)-2-Aceto-2-hydroxybutanoate <=> (R)-3-Hydroxy-3-methyl-2-oxopentanoate (R05069, EC 1.1.1.86). Catalysed by ketol-acid reductoisomerase: ilvC.
Step 8: (R)-3-Hydroxy-3-methyl-2-oxopentanoate <=> (R)-2,3-Dihydroxy-3-methylpentanoate. (R)-2,3-Dihydroxy-3-methylpentanoate + NADP+ <=> (R)-3-Hydroxy-3-methyl-2-oxopentanoate + NADPH + H+ (R05068, EC 1.1.1.86). Catalysed by ketol-acid reductoisomerase: ilvC.
Step 9: (R)-2,3-Dihydroxy-3-methylpentanoate <=> (S)-3-Methyl-2-oxopentanoic acid. (R)-2,3-Dihydroxy-3-methylpentanoate <=> (S)-3-Methyl-2-oxopentanoic acid + H2O (R05070, EC 4.2.1.9). Catalysed by dihydroxy-acid dehydratase: ilvD.
Step 10: (S)-3-Methyl-2-oxopentanoic acid <=> L-Isoleucine. Reaction R02199.

[Reaction sequence 12 (genes listed for only part of it)]
Step 1: 5-Phospho-alpha-D-ribose 1-diphosphate <=> 1-(5-Phospho-D-ribosyl)-ATP. 1-(5-Phospho-D-ribosyl)-ATP + Diphosphate <=> ATP + 5-Phospho-alpha-D-ribose 1-diphosphate (R01071, EC 2.4.2.17). Catalysed by ATP phosphoribosyltransferase: hisG (NG743_13900); ATP phosphoribosyltransferase regulatory subunit: NG743_00625.
Step 2: 1-(5-Phospho-D-ribosyl)-ATP <=> Phosphoribosyl-AMP. 1-(5-Phospho-D-ribosyl)-ATP + H2O <=> Phosphoribosyl-AMP + Diphosphate (R04035, EC 3.6.1.31). Catalysed by phosphoribosyl-AMP cyclohydrolase / phosphoribosyl-ATP pyrophosphohydrolase: hisIE (NG743_04545).
Step 3: Phosphoribosyl-AMP <=> 5-(5-Phospho-D-ribosylaminoformimino)-1-(5-phosphoribosyl)-imidazole-4-carboxamide. Phosphoribosyl-AMP + H2O <=> 5-(5-Phospho-D-ribosylaminoformimino)-1-(5-phosphoribosyl)-imidazole-4-carboxamide (R04037, EC 3.5.4.19). Catalysed by phosphoribosyl-AMP cyclohydrolase: hisI (NG743_12620); phosphoribosyl-AMP cyclohydrolase / phosphoribosyl-ATP pyrophosphohydrolase: hisIE.
Step 4: 5-(5-Phospho-D-ribosylaminoformimino)-1-(5-phosphoribosyl)-imidazole-4-carboxamide <=> N-(5'-Phospho-D-1'-ribulosylformimino)-5-amino-1-(5''-phospho-D-ribosyl)-4-imidazolecarboxamide (R04640, EC 5.3.1.16). Catalysed by phosphoribosylformimino-5-aminoimidazole carboxamide ribotide isomerase: hisA (NG743_16315).
Step 5: N-(5'-Phospho-D-1'-ribulosylformimino)-5-amino-1-(5''-phospho-D-ribosyl)-4-imidazolecarboxamide <=> D-erythro-1-(Imidazol-4-yl)glycerol 3-phosphate. N-(5'-Phospho-D-1'-ribulosylformimino)-5-amino-1-(5''-phospho-D-ribosyl)-4-imidazolecarboxamide + L-Glutamine <=> D-erythro-1-(Imidazol-4-yl)glycerol 3-phosphate + 1-(5'-Phosphoribosyl)-5-amino-4-imidazolecarboxamide + L-Glutamate (R04558, EC 4.3.2.10). Catalysed by imidazole glycerol-phosphate synthase subunit HisF: hisF (NG743_11100); imidazole glycerol-phosphate synthase subunit HisH: hisH (NG743_10710).
Step 6: D-erythro-1-(Imidazol-4-yl)glycerol 3-phosphate <=> 3-(Imidazol-4-yl)-2-oxopropyl phosphate. D-erythro-1-(Imidazol-4-yl)glycerol 3-phosphate <=> 3-(Imidazol-4-yl)-2-oxopropyl phosphate + H2O (R03457, EC 4.2.1.19). Catalysed by imidazoleglycerol-phosphate dehydratase: hisB (NG743_25895).
Step 7: 3-(Imidazol-4-yl)-2-oxopropyl phosphate <=> L-Histidinol phosphate. Reaction R03243.
Step 8: L-Histidinol phosphate <=> L-Histidinol. Reaction R03013.
Step 9: L-Histidinol <=> L-Histidinal. L-Histidinol + NAD+ <=> L-Histidinal + NADH + H+ (R03012, EC 1.1.1.23). Catalysed by histidinol dehydrogenase: hisD (NG743_07155).
Step 10: L-Histidinal <=> L-Histidine. L-Histidinal + H2O + NAD+ <=> L-Histidine + NADH + H+ (R01163, EC 1.1.1.23). Catalysed by histidinol dehydrogenase: hisD.

[Reaction sequence 13 (genes listed for only part of it)]
Step 1: Chorismate <=> Isochorismate. Reaction R01717.
Step 2: Isochorismate <=> 2-Succinyl-5-enolpyruvyl-6-hydroxy-3-cyclohexene-1-carboxylate. Isochorismate + 2-Oxoglutarate <=> 2-Succinyl-5-enolpyruvyl-6-hydroxy-3-cyclohexene-1-carboxylate + CO2 (R08165, EC 2.2.1.9). Catalysed by 2-succinyl-5-enolpyruvyl-6-hydroxy-3-cyclohexene-1-carboxylate synthase: menD (NG743_07210).
Step 3: 2-Succinyl-5-enolpyruvyl-6-hydroxy-3-cyclohexene-1-carboxylate <=> (1R,6R)-6-Hydroxy-2-succinylcyclohexa-2,4-diene-1-carboxylate. 2-Succinyl-5-enolpyruvyl-6-hydroxy-3-cyclohexene-1-carboxylate <=> (1R,6R)-6-Hydroxy-2-succinylcyclohexa-2,4-diene-1-carboxylate + Pyruvate (R08166, EC 4.2.99.20). Catalysed by 2-succinyl-6-hydroxy-2,4-cyclohexadiene-1-carboxylate synthase: menH (NG743_11235).
Step 4: (1R,6R)-6-Hydroxy-2-succinylcyclohexa-2,4-diene-1-carboxylate <=> 2-Succinylbenzoate. Reaction R04031.
Step 5: 2-Succinylbenzoate <=> 2-Succinylbenzoyl-CoA. Reaction R04030.
Step 6: 2-Succinylbenzoyl-CoA <=> 1,4-Dihydroxy-2-naphthoyl-CoA. 2-Succinylbenzoyl-CoA <=> 1,4-Dihydroxy-2-naphthoyl-CoA + H2O (R07263, EC 4.1.3.36). Catalysed by naphthoate synthase: menB (NG743_08735).
Step 7: 1,4-Dihydroxy-2-naphthoyl-CoA <=> 1,4-Dihydroxy-2-naphthoate. 1,4-Dihydroxy-2-naphthoyl-CoA + H2O <=> 1,4-Dihydroxy-2-naphthoate + CoA (R07262, EC 3.1.2.28). Catalysed by 1,4-dihydroxy-2-naphthoyl-CoA hydrolase: NG743_19150.
Step 8: 1,4-Dihydroxy-2-naphthoate => 2-Carboxy-1,4-naphthoquinone. Reaction R12254.
Step 9: 2-Carboxy-1,4-naphthoquinone + Phytyl diphosphate <=> 2-Phytyl-1,4-naphthoquinone. Phytyl diphosphate + 2-Carboxy-1,4-naphthoquinone <=> 2-Phytyl-1,4-naphthoquinone + Diphosphate + CO2 (R12255, EC 2.5.1.130). Catalysed by 2-carboxy-1,4-naphthoquinone phytyltransferase: menA (NG743_19165).
Step 10: 2-Phytyl-1,4-naphthoquinone <=> Demethylphylloquinol. Reaction R11061.
Step 11: Demethylphylloquinol <=> Phylloquinol. Demethylphylloquinol + S-Adenosyl-L-methionine <=> Phylloquinol + S-Adenosyl-L-homocysteine (R04994, EC 2.1.1.329). Catalysed by demethylphylloquinol methyltransferase: ubiE (NG743_10885).

[Reaction sequence 14 (genes listed for only part of it)]
Step 1: Phosphoenolpyruvate + D-Erythrose 4-phosphate <=> 2-Dehydro-3-deoxy-D-arabino-heptonate 7-phosphate. Phosphoenolpyruvate + D-Erythrose 4-phosphate + H2O <=> 2-Dehydro-3-deoxy-D-arabino-heptonate 7-phosphate + Orthophosphate (R01826, EC 2.5.1.54). Catalysed by 3-deoxy-7-phosphoheptulonate synthase: aroF (NG743_08290).
Step 2: 2-Dehydro-3-deoxy-D-arabino-heptonate 7-phosphate <=> 3-Dehydroquinate. 2-Dehydro-3-deoxy-D-arabino-heptonate 7-phosphate <=> 3-Dehydroquinate + Orthophosphate (R03083, EC 4.2.3.4). Catalysed by 3-dehydroquinate synthase: aroB (NG743_23975).
Step 3: 3-Dehydroquinate <=> 3-Dehydroshikimate. 3-Dehydroquinate <=> 3-Dehydroshikimate + H2O (R03084, EC 4.2.1.10). Catalysed by 3-dehydroquinate dehydratase II: aroQ (NG743_04390).
Step 4: 3-Dehydroshikimate <=> Shikimate. Reaction R02413.
Step 5: Shikimate <=> Shikimate 3-phosphate. Reaction R02412.
Step 6: Shikimate 3-phosphate <=> 5-O-(1-Carboxyvinyl)-3-phosphoshikimate. Phosphoenolpyruvate + Shikimate 3-phosphate <=> Orthophosphate + 5-O-(1-Carboxyvinyl)-3-phosphoshikimate (R03460, EC 2.5.1.19). Catalysed by 3-phosphoshikimate 1-carboxyvinyltransferase: aroA (NG743_13955).
Step 7: 5-O-(1-Carboxyvinyl)-3-phosphoshikimate <=> Chorismate. 5-O-(1-Carboxyvinyl)-3-phosphoshikimate <=> Chorismate + Orthophosphate (R01714, EC 4.2.3.5). Catalysed by chorismate synthase: aroC (NG743_00885).

[Reaction sequence 15]
Step 1: Chorismate <=> Prephenate (R01715, EC 5.4.99.5). Catalysed by chorismate mutase: aroH (NG743_09955).
Step 2: Prephenate <=> Phenylpyruvate. Prephenate <=> Phenylpyruvate + H2O + CO2 (R01373, EC 4.2.1.51). Catalysed by prephenate dehydratase: pheA (NG743_24285).
Step 3: Phenylpyruvate <=> L-Phenylalanine. L-Phenylalanine + 2-Oxoglutarate <=> Phenylpyruvate + L-Glutamate (R00694, EC 2.6.1.1). Catalysed by aspartate aminotransferase: NG743_26380.

[Reaction sequence 16 (genes listed for only part of it)]
Step 1: D-Glucose 1-phosphate <=> ADP-glucose. ATP + D-Glucose 1-phosphate <=> Diphosphate + ADP-glucose (R00948, EC 2.7.7.27). Catalysed by glucose-1-phosphate adenylyltransferase: NG743_00330.
Step 2: ADP-glucose <=> Amylose. ADP-glucose + Amylose <=> ADP + Amylose (R02421, EC 2.4.1.21). Catalysed by starch synthase: glgA (NG743_05580).
Step 3: Amylose <=> Starch (R02110, EC 2.4.1.18). Catalysed by 1,4-alpha-glucan branching enzyme: glgB (NG743_13000); 1,4-alpha-glucan branching enzyme: NG743_21800.
Step 4: Starch <=> Maltodextrin. Reaction R11261.
Step 5: Maltodextrin <=> 1-alpha-D-[(1->4)-alpha-D-Glucosyl](n-1)-alpha-D-glucopyranoside. Reaction R01824.
Step 6: 1-alpha-D-[(1->4)-alpha-D-Glucosyl](n-1)-alpha-D-glucopyranoside <=> alpha,alpha-Trehalose. Reaction R11256.

[Further reactions]
trans,trans-Farnesyl diphosphate <=> Presqualene diphosphate. 2 trans,trans-Farnesyl diphosphate <=> Diphosphate + Presqualene diphosphate (R00702, EC 2.5.1.21). Catalysed by farnesyl-diphosphate farnesyltransferase: NG743_23695.
Presqualene diphosphate <=> Squalene. Presqualene diphosphate + NADPH + H+ <=> Diphosphate + Squalene + NADP+ (R02872, EC 2.5.1.21). Catalysed by farnesyl-diphosphate farnesyltransferase: NG743_23695.
15-cis-Phytoene <=> 15,9'-dicis-Phytofluene. 15-cis-Phytoene + Plastoquinone <=> 15,9'-dicis-Phytofluene + Plastoquinol (R09653, EC 1.3.5.5). Catalysed by 15-cis-phytoene desaturase: pds (NG743_16720).
15,9'-dicis-Phytofluene <=> 9,15,9'-tricis-zeta-Carotene. 15,9'-dicis-Phytofluene + Plastoquinone <=> 9,15,9'-tricis-zeta-Carotene + Plastoquinol (R09654, EC 1.3.5.5). Catalysed by 15-cis-phytoene desaturase: pds.
9,9'-dicis-zeta-Carotene <=> 7,9,9'-tricis-Neurosporene. 9,9'-dicis-zeta-Carotene + Quinone <=> 7,9,9'-tricis-Neurosporene + Hydroquinone (R09656, EC 1.3.5.6). Catalysed by zeta-carotene desaturase: zds (NG743_15530).
7,9,9'-tricis-Neurosporene <=> 7,9,7',9'-tetracis-Lycopene. 7,9,9'-tricis-Neurosporene + Quinone <=> 7,9,7',9'-tetracis-Lycopene + Hydroquinone (R09658, EC 1.3.5.6). Catalysed by zeta-carotene desaturase: zds.
7,9,7',9'-tetracis-Lycopene <=> Lycopene (R07512, EC 5.2.1.13). Catalysed by prolycopene isomerase: crtH (NG743_00365).
all-trans-Phytofluene <=> all-trans-zeta-Carotene. all-trans-Phytofluene + Acceptor <=> all-trans-zeta-Carotene + Reduced acceptor (R04787, EC 1.3.5.5). Catalysed by 15-cis-phytoene desaturase: pds.
all-trans-zeta-Carotene <=> all-trans-Neurosporene. all-trans-zeta-Carotene + Reduced acceptor + Oxygen <=> all-trans-Neurosporene + 2 H2O + Acceptor (R04798, EC 1.3.5.6). Catalysed by zeta-carotene desaturase: zds.
all-trans-Neurosporene <=> Lycopene. all-trans-Neurosporene + Reduced acceptor + Oxygen <=> Lycopene + Acceptor + 2 H2O (R04800, EC 1.3.5.6). Catalysed by zeta-carotene desaturase: zds.
D-Ribulose 1,5-bisphosphate <=> 2-Phosphoglycolate + 3-Phospho-D-glycerate. D-Ribulose 1,5-bisphosphate + Oxygen <=> 3-Phospho-D-glycerate + 2-Phosphoglycolate (R03140, EC 4.1.1.39). Catalysed by ribulose-bisphosphate carboxylase large chain: NG743_08535.
2-Phosphoglycolate <=> Glycolate. 2-Phosphoglycolate + H2O <=> Glycolate + Orthophosphate (R01334, EC 3.1.3.18). Catalysed by phosphoglycolate phosphatase: NG743_25420.
Glycolate + Oxygen <=> Glyoxylate + Hydrogen peroxide (R00475, EC 1.1.3.15). Catalysed by glycolate dehydrogenase FAD-linked subunit: glcD (NG743_05615).
Glycine <=> L-Serine. 5,10-Methylenetetrahydrofolate + Glycine + H2O <=> Tetrahydrofolate + L-Serine (R00945, EC 2.1.2.1). Catalysed by glycine hydroxymethyltransferase: NG743_04140.
Glycine <=> Ammonia. Glycine + Tetrahydrofolate + NAD+ <=> 5,10-Methylenetetrahydrofolate + Ammonia + CO2 + NADH + H+ (R01221, EC 1.4.1.27). Catalysed by glycine cleavage system P protein (glycine dehydrogenase): gcvP (NG743_23280); dihydrolipoyl dehydrogenase: lpdA (NG743_00810); glycine cleavage system T protein (aminomethyltransferase): gcvT (NG743_17885); glycine cleavage system H protein: gcvH (NG743_17890).
GTP <=> 2,5-Diamino-6-(5-phospho-D-ribosylamino)pyrimidin-4(3H)-one. GTP + 4 H2O <=> Formate + 2,5-Diamino-6-(5-phospho-D-ribosylamino)pyrimidin-4(3H)-one + 2 Orthophosphate (R00425, EC 3.5.4.25). Catalysed by 3,4-dihydroxy 2-butanone 4-phosphate synthase / GTP cyclohydrolase II: ribBA (NG743_02040).
2,5-Diamino-6-(5-phospho-D-ribosylamino)pyrimidin-4(3H)-one <=> 5-Amino-6-(5'-phosphoribosylamino)uracil. 2,5-Diamino-6-(5-phospho-D-ribosylamino)pyrimidin-4(3H)-one + H2O <=> 5-Amino-6-(5'-phosphoribosylamino)uracil + Ammonia (R03459, EC 3.5.4.26). Catalysed by diaminohydroxyphosphoribosylaminopyrimidine deaminase / 5-amino-6-(5-phosphoribosylamino)uracil reductase: ribD (NG743_15150).
5-Amino-6-(5'-phosphoribosylamino)uracil <=> 5-Amino-6-(5'-phospho-D-ribitylamino)uracil. 5-Amino-6-(5'-phospho-D-ribitylamino)uracil + NADP+ <=> 5-Amino-6-(5'-phosphoribosylamino)uracil + NADPH + H+ (R03458, EC 1.1.1.193). Catalysed by diaminohydroxyphosphoribosylaminopyrimidine deaminase / 5-amino-6-(5-phosphoribosylamino)uracil reductase: ribD.
D-Ribulose 5-phosphate <=> L-3,4-Dihydroxybutan-2-one 4-phosphate. D-Ribulose 5-phosphate <=> L-3,4-Dihydroxybutan-2-one 4-phosphate + Formate (R07281, EC 4.1.99.12). Catalysed by 3,4-dihydroxy 2-butanone 4-phosphate synthase / GTP cyclohydrolase II: ribBA.
5-Amino-6-(1-D-ribitylamino)uracil + L-3,4-Dihydroxybutan-2-one 4-phosphate <=> 6,7-Dimethyl-8-(D-ribityl)lumazine. 5-Amino-6-(1-D-ribitylamino)uracil + L-3,4-Dihydroxybutan-2-one 4-phosphate <=> 6,7-Dimethyl-8-(D-ribityl)lumazine + 2 H2O + Orthophosphate (R04457, EC 2.5.1.78). Catalysed by 6,7-dimethyl-8-ribityllumazine synthase: ribH (NG743_19970).

Name of this pathway: Biosynthesis of secondary metabolites - Dolichospermum heterosporum
KEGG pathway dht01110
Class: Pathway map
